One subsystem of SRR9220552.asm1 (Gibbons-Lab/2021_microbiome_course_data), a genome-scale metabolic model of an organism or community that the file does not name: 59 reactions and 12 genes.
The model file names no subsystems; reactions are grouped by the subsystem or pathway that their identifiers have in BiGG, VMH, KEGG or MetaCyc, so a group may be only a fragment of its pathway.

1. 3R 3 Hydroxypentanoyl CoA reductase
   3-Hydroxypentoyl-CoA + NADP+ => 3 Oxopentanoyl CoA + H+ + NADPH  (cytosol)
   Genes: k141_33_666

2. 3 Oxopentanoyl CoA thiolase
   3 Oxopentanoyl CoA + CoA => Acetyl-CoA + Propanoyl-CoA  (cytosol)

3. Fatty acid synthase  n C80   lumped reaction, EC 2.3.1.85
   Acetyl-CoA + 8 H+ + 3 Malonyl CoA + 6 NADPH => 3 CO2 + 4 CoA + 2 H2O + 6 NADP+ + Octanoate (n-C8:0)  (cytosol)
   Genes: k141_33_191 or (k141_33_191 and k141_33_966)

4. Fatty acid synthase  n C100, EC 2.3.1.85
   3 H+ + Malonyl CoA + 2 NADPH + Octanoate (n-C8:0) => CO2 + CoA + Decanoate (n-C10:0) + H2O + 2 NADP+  (cytosol)
   Genes: k141_33_191 or (k141_33_191 and k141_33_966)

5. Fatty acid synthase  n C120, EC 2.3.1.85
   Decanoate (n-C10:0) + 3 H+ + Malonyl CoA + 2 NADPH => CO2 + CoA + Dodecanoate (n-C12:0) + H2O + 2 NADP+  (cytosol)
   Genes: k141_33_191 or (k141_33_191 and k141_33_966)

6. Fatty acid synthase  n C140, EC 2.3.1.85
   Dodecanoate (n-C12:0) + 3 H+ + Malonyl CoA + 2 NADPH => CO2 + CoA + H2O + 2 NADP+ + Tetradecanoate (n-C14:0)  (cytosol)
   Genes: k141_33_191 or (k141_33_191 and k141_33_966)

7. Fatty acid oxidation (tetradecanoate)
   ATP + 7 CoA + 6 FAD + 6 H2O + 6 NAD+ + Tetradecanoate (n-C14:0) => 7 Acetyl-CoA + AMP + 6 FADH2 + 6 H+ + 6 NADH + Diphosphate  (cytosol)
   Genes: k141_33_666

8. Fatty acid synthase  n C160, EC 2.3.1.85
   3 H+ + Malonyl CoA + 2 NADPH + Tetradecanoate (n-C14:0) => CO2 + CoA + H2O + Hexadecanoate (n-C16:0) + 2 NADP+  (cytosol)
   Genes: k141_33_191 or (k141_33_191 and k141_33_966)

9. Fatty acid oxidation (n-C16:0)
   ATP + 8 CoA + 7 FAD + 7 H2O + Hexadecanoate (n-C16:0) + 7 NAD+ => 8 Acetyl-CoA + AMP + 7 FADH2 + 7 H+ + 7 NADH + Diphosphate  (cytosol)
   Genes: k141_33_666

10. Fatty acid synthase  n C180, EC 2.3.1.85
   3 H+ + Hexadecanoate (n-C16:0) + Malonyl CoA + 2 NADPH => CO2 + CoA + H2O + 2 NADP+ + Octadecanoate (n-C18:0)  (cytosol)
   Genes: k141_33_191 or (k141_33_191 and k141_33_966)

11. Fatty acid oxidation (octadecanoate)
   ATP + 9 CoA + 8 FAD + 8 H2O + 8 NAD+ + Octadecanoate (n-C18:0) => 9 Acetyl-CoA + AMP + 8 FADH2 + 8 H+ + 8 NADH + Diphosphate  (cytosol)
   Genes: k141_33_666

12. Fatty acid synthase  n C181
   4 H+ + Hexadecanoate (n-C16:0) + Malonyl CoA + 3 NADPH + O2 => CO2 + CoA + 3 H2O + 3 NADP+ + Octadecenoate (n-C18:1)  (cytosol)
   Genes: k141_33_191 and k141_33_966

13. FAO10
   ATP + 9 CoA + 7 FAD + 8 H2O + 8 NAD+ + Octadecenoate (n-C18:1) => 9 Acetyl-CoA + AMP + 7 FADH2 + 8 H+ + 8 NADH + Diphosphate  (cytosol)
   Genes: k141_33_666

14. Fatty acid synthase  n C161
   4 H+ + Malonyl CoA + 3 NADPH + O2 + Tetradecanoate (n-C14:0) => CO2 + CoA + 3 H2O + Hexadecenoate (n-C16:1) + 3 NADP+  (cytosol)
   Genes: k141_33_191 and k141_33_966

15. FAO11
   ATP + 8 CoA + 6 FAD + 7 H2O + Hexadecenoate (n-C16:1) + 7 NAD+ => 8 Acetyl-CoA + AMP + 6 FADH2 + 7 H+ + 7 NADH + Diphosphate  (cytosol)
   Genes: k141_33_666

16. Long-Chain-Fatty-Acid Coenzyme A Ligase
   ATP + CoA + Dodecanoate (n-C12:0) => AMP + Dodecanoyl-CoA (n-C12:0CoA) + Diphosphate  (cytosol)
   Genes: k141_14_67 or k141_26_26 or k141_33_721 or k141_33_954

17. Stearoyl CoA desaturase  n C180CoA   n C181CoA, EC 1.14.19.1
   H+ + NADPH + O2 + Stearoyl-CoA (n-C18:0CoA) => 2 H2O + NADP+ + Octadecenoyl-CoA (n-C18:1CoA)  (cytosol)

18. 3 hydroxyacyl CoA dehydratase  3 hydroxyheptanoyl CoA
   H2O + Hep 2 enoyl CoA <=> 3 Hydroxyheptanoyl CoA  (cytosol)
   Genes: k141_33_666

19. 3 hydroxyacyl CoA dehydrogenase   3 oxoheptaryl CoA
   3 Hydroxyheptanoyl CoA + NAD+ => 3 oxoheptanoyl CoA + H+ + NADH  (cytosol)
   Genes: k141_33_666

20. 3 hydroxyacyl CoA dehydratase  3 hydroxynonanoyl CoA
   H2O + Nona 2 enoyl CoA <=> 3 Hydroxynonanoyl CoA  (cytosol)
   Genes: k141_33_666

21. 3 hydroxyacyl CoA dehydrogenase  3 oxononaryl CoA
   3 Hydroxynonanoyl CoA + NAD+ => 3 Oxononanoyl CoA + H+ + NADH  (cytosol)
   Genes: k141_33_666

22. 3 hydroxyacyl CoA dehydratase  3 hydroxyphenyldecanoyl CoA
   H2O + Phenyl deca 2 enoyl CoA <=> 3 Hydroxyphenyldecanoyl CoA  (cytosol)
   Genes: k141_33_666

23. 3 hydroxyacyl CoA dehydrogenase  3 oxophenydecanoyl CoA
   3 Hydroxyphenyldecanoyl CoA + NAD+ => 3 Oxophenyldecanoyl CoA + H+ + NADH  (cytosol)
   Genes: k141_33_666

24. 3 hydroxyacyl CoA dehydratase  3 hydroxyphenylnonanoyl CoA
   H2O + Phenyl nona 2 enoyl CoA <=> 3 Hydroxyphenylnonanoyl CoA  (cytosol)
   Genes: k141_33_666

25. 3 hydroxyacyl CoA dehydrogenase  3 oxophenynonanoyl CoA
   3 Hydroxyphenylnonanoyl CoA + NAD+ => 3 Oxophenylnonanoyl CoA + H+ + NADH  (cytosol)
   Genes: k141_33_666

26. 3 hydroxyacyl CoA dehydratase  3 hydroxyphenyloctanoyl CoA
   H2O + Phenyl octa 2 enoyl CoA <=> 3 Hydroxyphenyloctanoyl CoA  (cytosol)
   Genes: k141_33_666

27. 3 hydroxyacyl CoA dehydrogenase  3 oxophenyoctanoyl CoA
   3 Hydroxyphenyloctanoyl CoA + NAD+ => 3 Oxophenyloctanoyl CoA + H+ + NADH  (cytosol)
   Genes: k141_33_666

28. 3 hydroxyacyl CoA dehydratase  3 hydroxyphenylheptanoyl CoA
   H2O + Phenyl hepta 2 enoyl CoA <=> 3 Hydroxyphenylheptanoyl CoA  (cytosol)
   Genes: k141_33_666

29. 3 hydroxyacyl CoA dehydrogenase  3 oxophenyheptanoyl CoA
   3 Hydroxyphenylheptanoyl CoA + NAD+ => 3 Oxophenylheptanoyl CoA + H+ + NADH  (cytosol)
   Genes: k141_33_666

30. 3 hydroxyacyl CoA dehydratase  3 hydroxyphenylhexanoyl CoA
   H2O + Phenyl hexa 2 enoyl CoA <=> 3 Hydroxyphenylhexanoyl CoA  (cytosol)
   Genes: k141_33_666

31. 3 hydroxyacyl CoA dehydrogenase  3 oxophenyhexanoyl CoA
   3 Hydroxyphenylhexanoyl CoA + NAD+ => 3 Oxophenylhexanoyl CoA + H+ + NADH  (cytosol)
   Genes: k141_33_666

32. 3 hydroxyacyl CoA dehydratase  3 hydroxyphenylpentanoyl CoA
   H2O + Phenyl pent 2 enoyl CoA <=> 3 Hydroxyphenylpentanoyl CoA  (cytosol)
   Genes: k141_33_666

33. 3 hydroxyacyl CoA dehydrogenase  3 oxophenypentanoyl CoA
   3 Hydroxyphenylpentanoyl CoA + NAD+ => 3 Oxophenylpentanoyl CoA + H+ + NADH  (cytosol)
   Genes: k141_33_666

34. 3 hydroxyacyl CoA dehydratase  3 hydroxyphenylbutyryl CoA
   H2O + 4 Phenyl but 2 enoyl CoA <=> 3 Hydroxyphenylbutanoyl CoA  (cytosol)
   Genes: k141_33_666

35. 3 hydroxyacyl CoA dehydrogenase  3 oxophenybutyryl CoA
   3 Hydroxyphenylbutanoyl CoA + NAD+ => 3 Oxophenylbutanoyl CoA + H+ + NADH  (cytosol)
   Genes: k141_33_666

36. 3 hydroxyacyl CoA dehydratase  3 hydroxy 6 acetylthiohexanoyl CoA
   6 acetylthiohex 2 enoyl CoA + H2O <=> 3 Hydroxy 6 acetylthiohexanoyl CoA  (cytosol)
   Genes: k141_33_666

37. 3 hydroxyacyl CoA dehydrogenase  3 oxo 6acetylthiohexanoyl CoA
   3 Hydroxy 6 acetylthiohexanoyl CoA + NAD+ => 3 Oxo 6 acetylthiohexanoyl CoA + H+ + NADH  (cytosol)
   Genes: k141_33_666

38. 3 hydroxyacyl CoA dehydratase  3 hydroxy  7Z  tetradecenyl CoA
   S 3 hydroxy 7Z tetradecenyl CoA <=> H2O + Trans cis tetradeca 2 7 dienoyl CoA  (cytosol)
   Genes: k141_33_666

39. 3 hydroxyacyl CoA dehydratase  3 hydroxy  5Z  dodedecenyl CoA
   S 3 hydroxy 5Z dodedecenyl CoA <=> Trans cis dodedeca 2 5 dienoyl CoA + H2O  (cytosol)
   Genes: k141_33_666

40. 3 hydroxyacyl CoA dehydratase  3 hydroxy  5Z  tetradecenyl CoA
   3-hydroxy-(5Z)-dodecenoyl-CoA <=> H2O + Trans cis tetradeca 2 5 dienoyl CoA  (cytosol)
   Genes: k141_33_666

41. 3 hydroxyacyl CoA dehydratase  3 hydroxy  5Z 8Z  tetradec dienyl CoA
   S 3 hydroxy 5Z 8Z tetradecedienyl CoA <=> H2O + Trans cis cis tetradec 2 5 8 trienoyl CoA  (cytosol)
   Genes: k141_33_666

42. 3 hydroxyacyl CoA dehydratase  3 hydroxy  6Z  dodedecenyl CoA
   S 3 hydroxy 6Z dodedecenyl CoA <=> Trans cis dodedec 2 6 dienoyl CoA + H2O  (cytosol)
   Genes: k141_33_666

43. 3 hydroxyacyl CoA dehydratase  3 hydroxy  4Z  decenyl CoA
   3 Hydroxy 4Z decenoyl CoA <=> 2 trans 4 cis decadienoyl CoA + H2O  (cytosol)
   Genes: k141_33_666

44. 2 4 dienoyl CoA reductase
   2 trans 4 cis decadienoyl CoA + H+ + NADPH => Trans-Dec-2-enoyl-CoA + NADP+  (cytosol)
   Genes: k141_14_156

45. Linoleoyl-CoA hydrolase (18:2(9Z,12Z)), EC 3.1.2.2
   H2O + Linoleic coenzyme A => CoA + H+ + Linoleic acid (all cis C18:2) n-6  (cytosol)
   Genes: k141_33_371

46. Fatty acid  CoA ligase  tetradecenoate, EC 6.2.1.3
   ATP + CoA + Tetradecenoate (n-C14:1) => AMP + Diphosphate + Tetradecenoyl-CoA (n-C14:1CoA)  (cytosol)
   Genes: k141_14_67 or k141_26_26 or k141_33_721 or k141_33_835 or k141_33_954

47. Fatty acid  CoA ligase  hexanoate
   ATP + CoA + Hexanoate (n-C6:0) => AMP + Hexanoyl-CoA (n-C6:0CoA) + Diphosphate  (cytosol)

48. 3 hydroxyacyl CoA dehydrogenase  3 oxo  7Z  tetradecenyl CoA
   S 3 hydroxy 7Z tetradecenyl CoA + NAD+ => 3 oxo 7Z tetradecenyl CoA + H+ + NADH  (cytosol)
   Genes: k141_33_666

49. 3 hydroxyacyl CoA dehydrogenase  3 oxo  5Z  dodedecenyl CoA
   S 3 hydroxy 5Z dodedecenyl CoA + NAD+ => 3 oxo 5Z dodedecenyl CoA + H+ + NADH  (cytosol)
   Genes: k141_33_666

50. 3 hydroxyacyl CoA dehydrogenase  3 oxo  5Z  tetradecenyl CoA
   3-hydroxy-(5Z)-dodecenoyl-CoA + NAD+ => 3 oxo 5Z tetradecenyl CoA + H+ + NADH  (cytosol)
   Genes: k141_33_666

51. 3 hydroxyacyl CoA dehydrogenase  3 oxo  5Z 8Z  tetradec dienyl CoA
   S 3 hydroxy 5Z 8Z tetradecedienyl CoA + NAD+ => 3 oxo 5Z 8Z tetradec dienyl CoA + H+ + NADH  (cytosol)
   Genes: k141_33_666

52. 3 hydroxyacyl CoA dehydrogenase  3 oxo  6Z  dodedecenyl CoA
   S 3 hydroxy 6Z dodedecenyl CoA + NAD+ => 3 oxo 6Z dodedecenyl CoA + H+ + NADH  (cytosol)
   Genes: k141_33_666

53. 3 hydroxyacyl CoA dehydrogenase  3 oxo  4Z  decenyl CoA
   3 Hydroxy 4Z decenoyl CoA + NAD+ => 3 oxo 4Z decenoyl CoA + H+ + NADH  (cytosol)
   Genes: k141_33_666

54. Palmitoyl Coenzyme A Hydrolase
   H2O + Vaccenyl coenzyme A => CoA + H+ + Vaccenic acid  (cytosol)
   Genes: k141_33_371

55. Malonyl-CoA Decarboxylase cytoplasmic, EC 4.1.1.9
   H+ + Malonyl CoA => Acetyl-CoA + CO2  (cytosol)
   Genes: k141_33_189 and k141_33_190

56. Fatty acid CoA thioesterase  pentanoate
   H2O + Pentanoyl-CoA => CoA + H+ + Pentanoate  (cytosol)
   Genes: k141_33_371

57. Fatty acid  CoA ligase  pentanoate
   ATP + CoA + Pentanoate => AMP + Diphosphate + Pentanoyl-CoA  (cytosol)

58. Fatty acid CoA thioesterase  heptanoate
   H2O + Heptanoyl-COA => CoA + H+ + Heptanoate  (cytosol)
   Genes: k141_33_371

59. Acyl-CoA synthetase (7:0)
   ATP + CoA + Heptanoate => AMP + Heptanoyl-COA + Diphosphate  (cytosol)
   Genes: k141_14_67 or k141_33_835

Subsystem: Fatty Acid Metabolism